Cardiolipin Biosynthesis CL(18:0/20:2(11Z,14Z)/22:5(7Z,10Z,13Z,16Z,19Z)/18:0) (SMP0213152)

Organism: Homo sapiens
Category: Metabolite Pathway / Metabolic

Description:
Cardiolipin (CL) is an important component of the inner mitochondrial membrane where it constitutes about 20% of the total lipid composition. It is essential for the optimal function of numerous enzymes that are involved in mitochondrial energy metabolism (Wikipedia). Cardiolipin biosynthesis occurs mainly in the mitochondria, but there also exists an alternative synthesis route for CDP-diacylglycerol that takes place in the endoplasmic reticulum. This second route may supplement this pathway. All membrane-localized enzymes are coloured dark green in the image. First, dihydroxyacetone phosphate (or glycerone phosphate) from glycolysis is used by the cytosolic enzyme glycerol-3-phosphate dehydrogenase [NAD(+)] to synthesize sn-glycerol 3-phosphate. Second, the mitochondrial outer membrane enzyme glycerol-3-phosphate acyltransferase esterifies an acyl-group to the sn-1 position of sn-glycerol 3-phosphate to form 1-acyl-sn-glycerol 3-phosphate (lysophosphatidic acid or LPA). Third, the enzyme 1-acyl-sn-glycerol-3-phosphate acyltransferase converts LPA into phosphatidic acid (PA or 1,2-diacyl-sn-glycerol 3-phosphate) by esterifying an acyl-group to the sn-2 position of the glycerol backbone. PA is then transferred to the inner mitochondrial membrane to continue cardiolipin synthesis. Fourth, magnesium-dependent phosphatidate cytidylyltransferase catalyzes the conversion of PA into CDP-diacylglycerol. Fifth, CDP-diacylglycerol--glycerol-3-phosphate 3-phosphatidyltransferase synthesizes phosphatidylglycerophosphate (PGP). Sixth, phosphatidylglycerophosphatase and protein-tyrosine phosphatase dephosphorylates PGP to form phosphatidylglycerol (PG). Last, cardiolipin synthase catalyzes the synthesis of cardiolipin by transferring a phosphatidyl group from a second CDP-diacylglycerol to PG. It requires a divalent metal cation cofactor.

Reactions among these elements:
1. Dihydroxyacetone phosphate + NADH => Glycerol 3-phosphate + NAD; catalyst: Glycerol-3-phosphate dehydrogenase [NAD(+)], cytoplasmic (GPD1)
2. LysoPA(18:0/0:0) + Eicosadienoyl-CoA => Coenzyme A + PA(18:0/20:2(11Z,14Z)); catalyst: 1-Acyl-sn-glycerol-3-phosphate acyltransferase epsilon

Proteins:
Glycerol-3-phosphate dehydrogenase [NAD(+)], cytoplasmic (GPD1, P21695); 1-Acyl-sn-glycerol-3-phosphate acyltransferase epsilon (AGPAT5, Q9NUQ2); Phosphatidate cytidylyltransferase 2 (CDS2, O95674); CDP-diacylglycerol--glycerol-3-phosphate 3-phosphatidyltransferase, mitochondrial (PGS1, Q32NB8); Phosphatidylglycerophosphatase and protein-tyrosine phosphatase 1 (PTPMT1, Q8WUK0); Cardiolipin synthase (CRLS1, Q9UJA2); Glycerol-3-phosphate acyltransferase

Genes in the diagram:
GPAM

Metabolites:
CDP-DG(22:5(7Z,10Z,13Z,16Z,19Z)/18:0); Coenzyme A; Cytidine monophosphate; Cytidine triphosphate; Dihydroxyacetone phosphate; Eicosadienoyl-CoA; Glycerol 3-phosphate; Heptadecanoyl-CoA; Hydrogen Ion; LysoPA(18:0/0:0); NAD; NADH; PA(18:0/20:2(11Z,14Z)); PG(16:0/16:0); Phosphate; Pyrophosphate; Water

References:
PMID 16678169, PMID 21173190, PMID 22409430, PMID 16460752, PMID 24549054, PMID 7772607, PMID 14702039, PMID 17974005